Aminobenzoate degradation - Ralstonia pickettii 12J
KEGG pathway rpi00627
Organism: Ralstonia pickettii 12J (Prokaryotes > Bacteria > Betaproteobacteria > Ralstonia)
Genes are placed on KEGG's reference pathway by orthology. The organism may not use every step.
Class: Metabolism > Xenobiotics biodegradation and metabolism

[Reactions]
- Anthranilate => Anthraniloyl-CoA. ATP + Anthranilate + CoA <=> AMP + Diphosphate + Anthraniloyl-CoA (R00982, EC 6.2.1.32). Catalysed by 2-aminobenzoate-CoA ligase: Rpic_3836.
- Anthraniloyl-CoA => 2-Amino-5-oxocyclohex-1-enecarbonyl-CoA. Anthraniloyl-CoA + Oxygen + 2 NADH + 2 H+ <=> 2-Amino-5-oxocyclohex-1-enecarbonyl-CoA + H2O + 2 NAD+ (R03998, EC 1.14.13.40). Catalysed by anthraniloyl-CoA monooxygenase: Rpic_3831.
- Anthraniloyl-CoA => 2-Amino-5-oxocyclohex-1-enecarbonyl-CoA. Anthraniloyl-CoA + Oxygen + 2 NADPH + 2 H+ <=> 2-Amino-5-oxocyclohex-1-enecarbonyl-CoA + H2O + 2 NADP+ (R03999, EC 1.14.13.40). Catalysed by anthraniloyl-CoA monooxygenase: Rpic_3831.
- Benzoyl phosphate => Benzoate. Benzoyl phosphate + H2O <=> Benzoate + Orthophosphate (R01421, EC 3.6.1.7). Catalysed by acylphosphatase: Rpic_3568.
- Parathion => Paraoxon. Parathion + [Reduced NADPH---hemoprotein reductase] + Oxygen <=> Paraoxon + [Oxidized NADPH---hemoprotein reductase] + Sulfur + H2O (R05259, EC 1.14.14.1). Catalysed by cytochrome P450 / NADPH-cytochrome P450 reductase: Rpic_4258.
- Phenol => 4-Hydroxybenzoate. 4-Hydroxybenzoate <=> Phenol + CO2 (R01238, EC 4.1.1.61). Catalysed by flavin prenyltransferase: Rpic_3151.
- Crotonoyl-CoA => (S)-3-Hydroxybutanoyl-CoA. (S)-3-Hydroxybutanoyl-CoA <=> Crotonoyl-CoA + H2O (R03026, EC 4.2.1.17). Catalysed by enoyl-CoA hydratase: Rpic_3114.
- Thiobenzamide => Thiobenzamide S-oxide. Thiobenzamide + Oxygen + NADPH + H+ <=> Thiobenzamide S-oxide + NADP+ + H2O (R07836, EC 1.14.13.-). Catalysed by monooxygenase: Rpic_0433.
- Thiobenzamide S-oxide => Thiobenzamide S,S-dioxide. Thiobenzamide S-oxide + NADPH + H+ + Oxygen <=> Thiobenzamide S,S-dioxide + NADP+ + H2O (R07837, EC 1.14.13.-). Catalysed by monooxygenase: Rpic_0433.
- Benzamide => Benzoate. Benzamide + H2O <=> Benzoate + Ammonia (R05590, EC 3.5.1.4). Catalysed by amidase: Rpic_1411.
- 3-Hydroxy-5-oxohexanoate => 3-Hydroxy-5-oxohexanoyl-CoA. 3-Hydroxy-5-oxohexanoate + Acetyl-CoA <=> 3-Hydroxy-5-oxohexanoyl-CoA + Acetate (R07832, EC 2.8.3.8). Catalysed by acetate CoA/acetoacetate CoA-transferase alpha subunit: Rpic_4029; acetate CoA/acetoacetate CoA-transferase beta subunit: Rpic_4028.
- 3-Hydroxyaminophenol <=> Aminohydroquinone (R06988, EC 5.4.4.3). Catalysed by 3-(hydroxyamino)phenol mutase: Rpic_1086.
- 3-Hydroxyaminophenol <=> 4-Aminocatechol (R09284, EC 5.4.4.3). Catalysed by 3-(hydroxyamino)phenol mutase: Rpic_1086.
- Links 4-Nitrobenzoate and 4-Hydroxylaminobenzoate. 4-Nitrobenzoate + 2 NADPH + 2 H+ <=> 4-Hydroxylaminobenzoate + 2 NADP+ + H2O (R13557, EC 1.7.1.-). Catalysed by 4-nitrobenzoate reductase: Rpic_1938.
